bc1010 (lanl/metconsin): Inorganic Ion Transport and Metabolism
Organism: an organism or community that the file does not name
5 reactions and 2 genes.
The model file names no subsystems; reactions are grouped by the subsystem or pathway that their identifiers have in BiGG, VMH, KEGG or MetaCyc, so a group may be only a fragment of its pathway.

1. Proton sodium antiport
   H+ [cytosol] + Na+ [extracellular space] <=> H+ [extracellular space] + Na+ [cytosol]
   Genes: PFGKMDMB_01998 and PFGKMDMB_01109

2. Mg2+-importing ATPase, EC 3.6.3.2
   H2O [cytosol] + ATP [cytosol] + Mg [extracellular space] => ADP [cytosol] + Phosphate [cytosol] + H+ [cytosol] + Mg [cytosol]

3. ATP phosphohydrolase (ferric-ion-transporting), EC 3.6.3.30
   H2O [cytosol] + ATP [cytosol] + fe3 [extracellular space] => ADP [cytosol] + Phosphate [cytosol] + H+ [cytosol] + fe3 [cytosol]

4. enterobactin Fe(III) binding (spontaneous)
   Enterobactin + fe3 => Fe-enterochlin  (extracellular space)

5. Chloride/proton antiport
   2 Cl- [extracellular space] + H+ [cytosol] => H+ [extracellular space] + 2 Cl- [cytosol]

Genes: PFGKMDMB_01998, PFGKMDMB_01109